iBM3063 (saranicolesousa/S4WC): Reactions with no subsystem (part 2 of 12)
Organism: Homo sapiens
1306 reactions and 212 genes.

130. leukotriene A4 hydrolase, EC 3.3.2.6
   H2O + leukotriene A4 ⇌ Delta(6)-trans,Delta(8)-cis-leukotriene B4  (cytosol)
   Genes: B2MR
   Evidence: PMID 11601994
   Note: Added from model Yeast8.4.2, from metaDraft

131. leukotriene A4 hydrolase, EC 3.3.2.6
   H2O + leukotriene A4 ⇌ Delta(6)-trans,Delta(8)-cis-leukotriene B4  (nucleus)
   Genes: B2MR
   Evidence: PMID 11601994
   Note: Added from model Yeast8.4.2, from metaDraft

132. MIPC synthase, EC 2.-.-.-, 2.4.-.-
   GDP-alpha-D-mannose [Golgi] + inositol-P-ceramide A (C24) [Golgi] → GDP [Golgi] + H+ [Golgi] + mannosylinositol phosphorylceramide A (C24) [Golgi]  (golgi)
   Genes: (GPR39 and MSH6) or GPR39
   Evidence: PMID 12954640, 18296751
   Note: model.S(604,597) curated (PR #222);Added from model Yeast8.4.2, from metaDraft

133. alpha 1,2-mannosyltransferase, EC 2.4.1.-
   beta-D-mannosyldiacetylchitobiosyldiphosphodolichol [Golgi] + GDP-alpha-D-mannose [Golgi] + H+ [Golgi] → alpha-D-mannosyl-beta-D-mannosyldiacetylchitobiosyldiphosphodolichol [Golgi] + GDP [Golgi]  (golgi)
   Genes: GABRR2 or FES or FSHR or EBM or 2763
   Evidence: PMID 14752117, 21623372, 8631921, 9020857
   Note: model.S(604,171) curated (PR #222);Added from model Yeast8.4.2, from metaDraft

134. MIPC synthase, EC 2.-.-.-, 2.4.-.-
   GDP-alpha-D-mannose [Golgi] + inositol-P-ceramide A (C26) [Golgi] → GDP [Golgi] + H+ [Golgi] + mannosylinositol phosphorylceramide A (C26) [Golgi]  (golgi)
   Genes: (GPR39 and MSH6) or GPR39
   Evidence: PMID 12954640, 18296751
   Note: model.S(604,598) curated (PR #222);Added from model Yeast8.4.2, from metaDraft

135. MIPC synthase, EC 2.-.-.-, 2.4.-.-
   GDP-alpha-D-mannose [Golgi] + inositol-P-ceramide B' (C24) [Golgi] → GDP [Golgi] + H+ [Golgi] + mannosylinositol phosphorylceramide B' (C24) [Golgi]  (golgi)
   Genes: (GPR39 and MSH6) or GPR39
   Evidence: PMID 12954640, 18296751
   Note: model.S(604,599) curated (PR #222);Added from model Yeast8.4.2, from metaDraft

136. MIPC synthase, EC 2.-.-.-, 2.4.-.-
   GDP-alpha-D-mannose [Golgi] + inositol-P-ceramide B' (C26) [Golgi] → GDP [Golgi] + H+ [Golgi] + mannosylinositol phosphorylceramide B' (C26) [Golgi]  (golgi)
   Genes: (GPR39 and MSH6) or GPR39
   Evidence: PMID 12954640, 18296751
   Note: model.S(604,600) curated (PR #222);Added from model Yeast8.4.2, from metaDraft

137. MIPC synthase, EC 2.-.-.-, 2.4.-.-
   GDP-alpha-D-mannose [Golgi] + inositol-P-ceramide B (C24) [Golgi] → GDP [Golgi] + H+ [Golgi] + mannosylinositol phosphorylceramide B (C24) [Golgi]  (golgi)
   Genes: (GPR39 and MSH6) or GPR39
   Evidence: PMID 12954640, 18296751
   Note: model.S(604,601) curated (PR #222);Added from model Yeast8.4.2, from metaDraft

138. MIPC synthase, EC 2.-.-.-, 2.4.-.-
   GDP-alpha-D-mannose [Golgi] + inositol-P-ceramide B (C26) [Golgi] → GDP [Golgi] + H+ [Golgi] + mannosylinositol phosphorylceramide B (C26) [Golgi]  (golgi)
   Genes: (GPR39 and MSH6) or GPR39
   Evidence: PMID 12954640, 18296751
   Note: model.S(604,602) curated (PR #222);Added from model Yeast8.4.2, from metaDraft

139. MIPC synthase, EC 2.-.-.-, 2.4.-.-
   GDP-alpha-D-mannose [Golgi] + inositol-P-ceramide C (C24) [Golgi] → GDP [Golgi] + H+ [Golgi] + mannosylinositol phosphorylceramide C (C24) [Golgi]  (golgi)
   Genes: (GPR39 and MSH6) or GPR39
   Evidence: PMID 12954640, 18296751
   Note: model.S(604,603) curated (PR #222);Added from model Yeast8.4.2, from metaDraft

140. MIPC synthase, EC 2.-.-.-, 2.4.-.-
   GDP-alpha-D-mannose [Golgi] + inositol-P-ceramide C (C26) [Golgi] → GDP [Golgi] + H+ [Golgi] + mannosylinositol phosphorylceramide C (C26) [Golgi]  (golgi)
   Genes: (GPR39 and MSH6) or GPR39
   Evidence: PMID 12954640, 18296751
   Note: model.S(604,604) curated (PR #222);Added from model Yeast8.4.2, from metaDraft

141. MIPC synthase, EC 2.-.-.-, 2.4.-.-
   GDP-alpha-D-mannose [Golgi] + inositol-P-ceramide D (C24) [Golgi] → GDP [Golgi] + H+ [Golgi] + mannosylinositol phosphorylceramide D (C24) [Golgi]  (golgi)
   Genes: (GPR39 and MSH6) or GPR39
   Evidence: PMID 12954640, 18296751
   Note: model.S(604,605) curated (PR #222);Added from model Yeast8.4.2, from metaDraft

142. MIPC synthase, EC 2.-.-.-, 2.4.-.-
   GDP-alpha-D-mannose [Golgi] + inositol-P-ceramide D (C26) [Golgi] → GDP [Golgi] + H+ [Golgi] + mannosylinositol phosphorylceramide D (C26) [Golgi]  (golgi)
   Genes: (GPR39 and MSH6) or GPR39
   Evidence: PMID 12954640, 18296751
   Note: model.S(604,606) curated (PR #222);Added from model Yeast8.4.2, from metaDraft

143. N-formyltyrosine oxidase, EC 1.14.14.-
   H+ + 2 N-formyl-L-tyrosine + NADPH → N,N'-diformyldityrosine + NADP(+)  (cytosol)
   Genes: PCDH19 and HPCA
   Evidence: PMID 8706696
   Note: MetaNetX ID curated (PR #220);Added from model Yeast8.4.2, from metaDraft

144. phytoceramidase, EC 3.5.1.-
   lignoceric acid + phytosphingosine → ceramide-2 (C24) + H2O  (endoplasmic reticulum)
   Genes: HNRNPH1
   Evidence: PMID 10702247, 18296751
   Note: model.S(611,708) curated (PR #222);Added from model Yeast8.4.2, from metaDraft

145. quinone oxidoreductase, EC 1.14.13.-, 2.1.1.114, 2.1.1.201, 2.1.1.64, 2.7.-.-
   2-hexaprenyl-6-methoxy-3-methyl-1,4-benzoquinone + H+ + NADH + oxygen → 2-hexaprenyl-5-hydroxy-6-methoxy-3-methyl-1,4-benzoquinone + H2O + NAD  (mitochondrion)
   Genes: 3262 and CYP3A7 and EDN3 and KRT33B and IGFALS and IFNA22P and SMAD7
   Note: Added from model Yeast8.4.2, from metaDraft

146. hexaprenyldihydroxybenzoate methyltransferase, EC 1.14.13.-, 2.1.1.114, 2.1.1.201, 2.1.1.64, 2.7.-.-
   2-hexaprenyl-5-hydroxy-6-methoxy-3-methyl-1,4-benzoquinone + H+ + S-adenosyl-L-methionine → S-adenosyl-L-homocysteine + ubiquinol-6  (mitochondrion)
   Genes: 3262 and CYP3A7 and EDN3 and KRT33B and IGFALS and IFNA22P and SMAD7
   Note: Added from model Yeast8.4.2, from metaDraft

147. sphingolipid long chain base kinase (phytosphingosine), EC 2.7.1.91
   ATP + phytosphingosine → ADP + H+ + phytosphingosine 1-phosphate  (endoplasmic reticulum)
   Genes: DHX9P1
   Evidence: PMID 18296751, 9677363
   Note: Added from model Yeast8.4.2, from metaDraft

148. Phytosphingosine phosphate lyase, EC 4.1.2.27
   phytosphingosine 1-phosphate → 2-hydroxyhexadecanal + O-phosphoethanolamine  (endoplasmic reticulum)
   Genes: DBH
   Evidence: PMID 18296751, 9334171
   Note: Added from model Yeast8.4.2, from metaDraft

149. thioredoxin, EC 1.11.1.15
   H+ + hydrogen peroxide + TRX1 → 2 H2O + TRX1 disulphide  (nucleus)
   Genes: (IL11RA and P2RY11) or IL11RA
   Evidence: PMID 12730197
   Note: MetaNetX ID curated (PR #220) | model.S(607,795) curated (PR #222);Added from model Yeast8.4.2, from metaDraft

150. yUMP synthetase, EC 5.4.99.-, 5.4.99.25, 5.4.99.44, 5.4.99.45
   ribose-5-phosphate + uracil ⇌ H2O + pseudouridine 5'-phosphate  (cytosol)
   Genes: FMR1 or GALC or DFNB13
   Note: Added from model Yeast8.4.2, from metaDraft

151. fatty-acyl-CoA synthase (n-C16:0CoA), EC 2.3.1.86
   acetyl-CoA + 21 H+ + 7 malonyl-CoA + 14 NADPH → 7 CO2 + 7 CoA + 7 H2O + 14 NADP(+) + palmitoyl-CoA  (cytosol)
   Genes: ACADSB and KIF7
   Evidence: PMID 22345606
   Note: Added from model Yeast8.4.2, from metaDraft

152. fatty-acyl-CoA synthase (n-C18:0CoA), EC 2.3.1.86
   acetyl-CoA + 24 H+ + 8 malonyl-CoA + 16 NADPH → 8 CO2 + 8 CoA + 8 H2O + 16 NADP(+) + stearoyl-CoA  (cytosol)
   Genes: ACADSB and KIF7
   Evidence: PMID 22345606
   Note: Added from model Yeast8.4.2, from metaDraft

153. 3-hydroxyacyl-thioester dehydratase (trans-but-2-enoyl-ACP), EC 4.2.1.-
   3-hydroxybutanoyl-ACP ⇌ H2O + trans-but-2-enoyl-ACP  (mitochondrion)
   Genes: ITGB5
   Evidence: PMID 15387819
   Note: Added from model Yeast8.4.2, from metaDraft

154. enoyl-ACP reductase (butanoyl-ACP), EC 1.3.1.104
   H+ + NADPH + trans-but-2-enoyl-ACP → NADP(+) + butanoyl-ACP  (mitochondrion)
   Genes: GPER1
   Evidence: PMID 11509667
   Note: Added from model Yeast8.4.2, from metaDraft

155. B-ketoacyl-ACP synthase (3-oxo-hexanoyl-ACP), EC 2.3.1.41
   carboxyacetyl-ACP + H+ + butanoyl-ACP → CO2 + ACP1 + 3-oxo-hexanoyl-ACP  (mitochondrion)
   Genes: 2485 and NTF4
   Evidence: PMID 8412701
   Note: Added from model Yeast8.4.2, from metaDraft

156. enoyl-ACP reductase (hexanoyl-ACP), EC 1.3.1.104
   H+ + NADPH + trans-hex-2-enoyl-ACP → NADP(+) + hexanoyl-ACP  (mitochondrion)
   Genes: GPER1
   Evidence: PMID 11509667
   Note: Added from model Yeast8.4.2, from metaDraft

157. B-ketoacyl-ACP synthase (3-oxo-octanoyl-ACP), EC 2.3.1.41
   carboxyacetyl-ACP + H+ + hexanoyl-ACP → CO2 + ACP1 + 3-oxo-octanoyl-ACP  (mitochondrion)
   Genes: 2485 and NTF4
   Evidence: PMID 8412701
   Note: Added from model Yeast8.4.2, from metaDraft

158. 3-oxoacyl-ACP reductase (3-hydroxyoctanoyl-ACP), EC 1.1.1.100
   H+ + NADPH + 3-oxo-octanoyl-ACP → NADP(+) + 3-hydroxyoctanoyl-ACP  (mitochondrion)
   Genes: KLRD1
   Evidence: PMID 9388293
   Note: MetaNetX ID curated (PR #220);Added from model Yeast8.4.2, from metaDraft

159. 3-hydroxyacyl-thioester dehydratase (trans-oct-2-enoyl-ACP), EC 4.2.1.-
   3-hydroxyoctanoyl-ACP ⇌ H2O + trans-oct-2-enoyl-ACP  (mitochondrion)
   Genes: ITGB5
   Evidence: PMID 15387819
   Note: MetaNetX ID curated (PR #220);Added from model Yeast8.4.2, from metaDraft

160. enoyl-ACP reductase (octanoyl-ACP), EC 1.3.1.104
   H+ + NADPH + trans-oct-2-enoyl-ACP → NADP(+) + octanoyl-ACP  (mitochondrion)
   Genes: GPER1
   Evidence: PMID 11509667
   Note: Added from model Yeast8.4.2, from metaDraft

161. B-ketoacyl-CoA reductase ((S)-3-hydroxytetradecanoyl-CoA), EC 1.1.1.330
   H+ + 3-oxotetradecanoyl-CoA + NADPH → NADP(+) + (S)-3-hydroxytetradecanoyl-CoA  (endoplasmic reticulum membrane)
   Genes: GUK2
   Evidence: PMID 22345606
   Note: Added from model Yeast8.4.2, from metaDraft

162. B-ketoacyl-CoA reductase ((S)-3-hydroxypalmitoyl-CoA), EC 1.1.1.330
   H+ + 3-oxopalmitoyl-CoA + NADPH → NADP(+) + (S)-3-hydroxypalmitoyl-CoA  (endoplasmic reticulum membrane)
   Genes: GUK2
   Evidence: PMID 22345606
   Note: Added from model Yeast8.4.2, from metaDraft

163. B-hydroxyacyl-CoA dehydratase (trans-hexadec-2-enoyl-CoA), EC 4.2.1.134
   (S)-3-hydroxypalmitoyl-CoA ⇌ H2O + trans-hexadec-2-enoyl-CoA  (endoplasmic reticulum membrane)
   Genes: MEOX1
   Evidence: PMID 22345606
   Note: Added from model Yeast8.4.2, from metaDraft

164. trans-2-enoyl-CoA reductase (n-C16:0CoA), EC 1.3.1.93
   H+ + NADPH + trans-hexadec-2-enoyl-CoA → palmitoyl-CoA + NADP(+)  (endoplasmic reticulum membrane)
   Genes: 3465
   Evidence: PMID 22345606
   Note: Added from model Yeast8.4.2, from metaDraft

165. palmitoyl-CoA desaturase (n-C16:0CoA -> n-C16:1CoA), ER membrane, EC 1.14.19.1
   H+ + palmitoyl-CoA + oxygen + NADH → 2 H2O + palmitoleoyl-CoA(4-) + NAD  (endoplasmic reticulum membrane)
   Genes: STX2
   Evidence: PMID 22345606
   Note: Added from model Yeast8.4.2, from metaDraft

166. acyl-CoA:sterol acyltransferase (palmitoleoyl-CoA:ergosterol), ER membrane, EC 2.3.1.26
   palmitoleoyl-CoA(4-) + ergosterol ⇌ CoA + ergosteryl palmitoleate  (endoplasmic reticulum membrane)
   Genes: ATP2A2
   Evidence: PMID 10672016
   Note: Added from model Yeast8.4.2, from metaDraft

167. fatty-acid--CoA ligase (hexadecenoate), ER membrane, EC 6.2.1.3
   CoA + ATP + palmitoleate ⇌ palmitoleoyl-CoA(4-) + AMP + diphosphate  (endoplasmic reticulum membrane)
   Genes: CDH13
   Evidence: PMID 22345606
   Note: Added from model Yeast8.4.2, from metaDraft

168. glycerol-3-phosphate acyltransferase (16:1), ER membrane, EC 2.3.1.15, 2.3.1.42
   2 H+ + palmitoleoyl-CoA(4-) + glycerol 3-phosphate → CoA + 1-acyl-sn-glycerol 3-phosphate (16:1)  (endoplasmic reticulum membrane)
   Genes: TGFBI or CDH15
   Evidence: PMID 22345606
   Note: model.S(1281,1001) curated (PR #222);Added from model Yeast8.4.2, from metaDraft

169. 1-acyl-sn-glycerol-3-phosphate acyltransferase (1-16:1, 2-16:1), ER membrane, EC 2.3.1.23, 2.3.1.51
   palmitoleoyl-CoA(4-) + 1-acyl-sn-glycerol 3-phosphate (16:1) → CoA + phosphatidate (1-16:1, 2-16:1)  (endoplasmic reticulum membrane)
   Genes: COX11
   Evidence: PMID 22345606
   Note: Added from model Yeast8.4.2, from metaDraft

170. PA phosphatase (1-16:1, 2-16:1), ER membrane, EC 3.1.3.4
   H2O + phosphatidate (1-16:1, 2-16:1) → 2 H+ + phosphate + diglyceride (1-16:1, 2-16:1)  (endoplasmic reticulum membrane)
   Genes: DAGLA
   Evidence: PMID 22345606
   Note: model.S(1281,1038) curated (PR #222);Added from model Yeast8.4.2, from metaDraft

171. diacylglycerol acyltransferase (1-16:1, 2-16:1, 3-16:0), ER membrane, EC 2.3.1.20, 2.3.1.22, 2.3.1.26
   palmitoyl-CoA + diglyceride (1-16:1, 2-16:1) → CoA + triglyceride (1-16:1, 2-16:1, 3-16:0)  (endoplasmic reticulum membrane)
   Genes: ATP2A2 or ELAVL1
   Evidence: PMID 22345606
   Note: Added from model Yeast8.4.2, from metaDraft

172. diacylglycerol acyltransferase (1-16:1, 2-16:1, 3-16:1), ER membrane, EC 2.3.1.20, 2.3.1.22, 2.3.1.26
   palmitoleoyl-CoA(4-) + diglyceride (1-16:1, 2-16:1) → CoA + triglyceride (1-16:1, 2-16:1, 3-16:1)  (endoplasmic reticulum membrane)
   Genes: ATP2A2 or ELAVL1
   Evidence: PMID 22345606
   Note: Added from model Yeast8.4.2, from metaDraft

173. PE (1-16:0, 2-16:1) diacylglycerol (1-16:1, 2-16:1) acyltransferase, ER membrane, EC 2.3.1.158
   diglyceride (1-16:1, 2-16:1) + phosphatidylethanolamine (1-16:0, 2-16:1) ⇌ triglyceride (1-16:1, 2-16:1, 3-16:1) + 1-acylglycerophosphoethanolamine (16:0)  (endoplasmic reticulum membrane)
   Genes: CCR2
   Evidence: PMID 22345606
   Note: Added from model Yeast8.4.2, from metaDraft

174. PE (1-16:0, 2-16:1) diacylglycerol (1-16:0, 2-16:1) acyltransferase, ER membrane, EC 2.3.1.158
   diglyceride (1-16:0, 2-16:1) + phosphatidylethanolamine (1-16:0, 2-16:1) ⇌ triglyceride (1-16:0, 2-16:1, 3-16:1) + 1-acylglycerophosphoethanolamine (16:0)  (endoplasmic reticulum membrane)
   Genes: CCR2
   Evidence: PMID 22345606
   Note: Added from model Yeast8.4.2, from metaDraft

175. PE (1-16:0, 2-18:1) diacylglycerol (1-16:0, 2-16:1) acyltransferase, ER membrane, EC 2.3.1.158
   diglyceride (1-16:0, 2-16:1) + phosphatidylethanolamine (1-16:0, 2-18:1) ⇌ triglyceride (1-16:0, 2-16:1, 3-18:1) + 1-acylglycerophosphoethanolamine (16:0)  (endoplasmic reticulum membrane)
   Genes: CCR2
   Evidence: PMID 22345606
   Note: Added from model Yeast8.4.2, from metaDraft

176. PE (1-16:0, 2-18:1) diacylglycerol (1-16:1, 2-16:1) acyltransferase, ER membrane, EC 2.3.1.158
   diglyceride (1-16:1, 2-16:1) + phosphatidylethanolamine (1-16:0, 2-18:1) ⇌ triglyceride (1-16:1, 2-16:1, 3-18:1) + 1-acylglycerophosphoethanolamine (16:0)  (endoplasmic reticulum membrane)
   Genes: CCR2
   Evidence: PMID 22345606
   Note: Added from model Yeast8.4.2, from metaDraft

177. PE (1-16:0, 2-16:1) diacylglycerol (1-18:0, 2-16:1) acyltransferase, ER membrane, EC 2.3.1.158
   diglyceride (1-18:0, 2-16:1) + phosphatidylethanolamine (1-16:0, 2-16:1) ⇌ triglyceride (1-18:0, 2-16:1, 3-16:1) + 1-acylglycerophosphoethanolamine (16:0)  (endoplasmic reticulum membrane)
   Genes: CCR2
   Evidence: PMID 22345606
   Note: Added from model Yeast8.4.2, from metaDraft

178. PE (1-16:0, 2-18:1) diacylglycerol (1-18:0, 2-16:1) acyltransferase, ER membrane, EC 2.3.1.158
   diglyceride (1-18:0, 2-16:1) + phosphatidylethanolamine (1-16:0, 2-18:1) ⇌ triglyceride (1-18:0, 2-16:1, 3-18:1) + 1-acylglycerophosphoethanolamine (16:0)  (endoplasmic reticulum membrane)
   Genes: CCR2
   Evidence: PMID 22345606
   Note: Added from model Yeast8.4.2, from metaDraft

179. PE (1-16:0, 2-16:1) diacylglycerol (1-18:1, 2-16:1) acyltransferase, ER membrane, EC 2.3.1.158
   diglyceride (1-18:1, 2-16:1) + phosphatidylethanolamine (1-16:0, 2-16:1) ⇌ triglyceride (1-18:1, 2-16:1, 3-16:1) + 1-acylglycerophosphoethanolamine (16:0)  (endoplasmic reticulum membrane)
   Genes: CCR2
   Evidence: PMID 22345606
   Note: Added from model Yeast8.4.2, from metaDraft

180. PE (1-16:0, 2-18:1) diacylglycerol (1-18:1, 2-16:1) acyltransferase, ER membrane, EC 2.3.1.158
   diglyceride (1-18:1, 2-16:1) + phosphatidylethanolamine (1-16:0, 2-18:1) ⇌ triglyceride (1-18:1, 2-16:1, 3-18:1) + 1-acylglycerophosphoethanolamine (16:0)  (endoplasmic reticulum membrane)
   Genes: CCR2
   Evidence: PMID 22345606
   Note: Added from model Yeast8.4.2, from metaDraft

181. PE (1-16:0, 2-16:1) diacylglycerol (1-16:0, 2-18:1) acyltransferase, ER membrane, EC 2.3.1.158
   diglyceride (1-16:0, 2-18:1) + phosphatidylethanolamine (1-16:0, 2-16:1) ⇌ triglyceride (1-16:0, 2-18:1, 3-16:1) + 1-acylglycerophosphoethanolamine (16:0)  (endoplasmic reticulum membrane)
   Genes: CCR2
   Evidence: PMID 22345606
   Note: Added from model Yeast8.4.2, from metaDraft

182. PE (1-16:0, 2-18:1) diacylglycerol (1-16:0, 2-18:1) acyltransferase, ER membrane, EC 2.3.1.158
   diglyceride (1-16:0, 2-18:1) + phosphatidylethanolamine (1-16:0, 2-18:1) ⇌ triglyceride (1-16:0, 2-18:1, 3-18:1) + 1-acylglycerophosphoethanolamine (16:0)  (endoplasmic reticulum membrane)
   Genes: CCR2
   Evidence: PMID 22345606
   Note: Added from model Yeast8.4.2, from metaDraft

183. PE (1-16:0, 2-16:1) diacylglycerol (1-16:1, 2-18:1) acyltransferase, ER membrane, EC 2.3.1.158
   diglyceride (1-16:1, 2-18:1) + phosphatidylethanolamine (1-16:0, 2-16:1) ⇌ triglyceride (1-16:1, 2-18:1, 3-16:1) + 1-acylglycerophosphoethanolamine (16:0)  (endoplasmic reticulum membrane)
   Genes: CCR2
   Evidence: PMID 22345606
   Note: Added from model Yeast8.4.2, from metaDraft

184. PE (1-16:0, 2-18:1) diacylglycerol (1-16:1, 2-18:1) acyltransferase, ER membrane, EC 2.3.1.158
   diglyceride (1-16:1, 2-18:1) + phosphatidylethanolamine (1-16:0, 2-18:1) ⇌ triglyceride (1-16:1, 2-18:1, 3-18:1) + 1-acylglycerophosphoethanolamine (16:0)  (endoplasmic reticulum membrane)
   Genes: CCR2
   Evidence: PMID 22345606
   Note: Added from model Yeast8.4.2, from metaDraft

185. PE (1-16:0, 2-16:1) diacylglycerol (1-18:0, 2-18:1) acyltransferase, ER membrane, EC 2.3.1.158
   diglyceride (1-18:0, 2-18:1) + phosphatidylethanolamine (1-16:0, 2-16:1) ⇌ triglyceride (1-18:0, 2-18:1, 3-16:1) + 1-acylglycerophosphoethanolamine (16:0)  (endoplasmic reticulum membrane)
   Genes: CCR2
   Evidence: PMID 22345606
   Note: Added from model Yeast8.4.2, from metaDraft

186. PE (1-16:0, 2-18:1) diacylglycerol (1-18:0, 2-18:1) acyltransferase, ER membrane, EC 2.3.1.158
   diglyceride (1-18:0, 2-18:1) + phosphatidylethanolamine (1-16:0, 2-18:1) ⇌ triglyceride (1-18:0, 2-18:1, 3-18:1) + 1-acylglycerophosphoethanolamine (16:0)  (endoplasmic reticulum membrane)
   Genes: CCR2
   Evidence: PMID 22345606
   Note: Added from model Yeast8.4.2, from metaDraft

187. PE (1-16:0, 2-16:1) diacylglycerol (1-18:1, 2-18:1) acyltransferase, ER membrane, EC 2.3.1.158
   diglyceride (1-18:1, 2-18:1) + phosphatidylethanolamine (1-16:0, 2-16:1) ⇌ triglyceride (1-18:1, 2-18:1, 3-16:1) + 1-acylglycerophosphoethanolamine (16:0)  (endoplasmic reticulum membrane)
   Genes: CCR2
   Evidence: PMID 22345606
   Note: Added from model Yeast8.4.2, from metaDraft

188. PE (1-16:0, 2-18:1) diacylglycerol (1-18:1, 2-18:1) acyltransferase, ER membrane, EC 2.3.1.158
   diglyceride (1-18:1, 2-18:1) + phosphatidylethanolamine (1-16:0, 2-18:1) ⇌ triglyceride (1-18:1, 2-18:1, 3-18:1) + 1-acylglycerophosphoethanolamine (16:0)  (endoplasmic reticulum membrane)
   Genes: CCR2
   Evidence: PMID 22345606
   Note: Added from model Yeast8.4.2, from metaDraft

189. PE (1-16:1, 2-18:1) diacylglycerol (1-18:1, 2-18:1) acyltransferase, ER membrane, EC 2.3.1.158
   diglyceride (1-18:1, 2-18:1) + phosphatidylethanolamine (1-16:1, 2-18:1) ⇌ triglyceride (1-18:1, 2-18:1, 3-18:1) + 1-acylglycerophosphoethanolamine (16:1)  (endoplasmic reticulum membrane)
   Genes: CCR2
   Evidence: PMID 22345606
   Note: Added from model Yeast8.4.2, from metaDraft

190. PE (1-16:1, 2-16:1) diacylglycerol (1-16:0, 2-16:1) acyltransferase, ER membrane, EC 2.3.1.158
   diglyceride (1-16:0, 2-16:1) + phosphatidylethanolamine (1-16:1, 2-16:1) ⇌ triglyceride (1-16:0, 2-16:1, 3-16:1) + 1-acylglycerophosphoethanolamine (16:1)  (endoplasmic reticulum membrane)
   Genes: CCR2
   Evidence: PMID 22345606
   Note: Added from model Yeast8.4.2, from metaDraft

191. PE (1-16:1, 2-18:1) diacylglycerol (1-16:0, 2-16:1) acyltransferase, ER membrane, EC 2.3.1.158
   diglyceride (1-16:0, 2-16:1) + phosphatidylethanolamine (1-16:1, 2-18:1) ⇌ triglyceride (1-16:0, 2-16:1, 3-18:1) + 1-acylglycerophosphoethanolamine (16:1)  (endoplasmic reticulum membrane)
   Genes: CCR2
   Evidence: PMID 22345606
   Note: Added from model Yeast8.4.2, from metaDraft

192. PE (1-16:1, 2-16:1) diacylglycerol (1-16:1, 2-16:1) acyltransferase, ER membrane, EC 2.3.1.158
   diglyceride (1-16:1, 2-16:1) + phosphatidylethanolamine (1-16:1, 2-16:1) ⇌ triglyceride (1-16:1, 2-16:1, 3-16:1) + 1-acylglycerophosphoethanolamine (16:1)  (endoplasmic reticulum membrane)
   Genes: CCR2
   Evidence: PMID 22345606
   Note: Added from model Yeast8.4.2, from metaDraft

193. PE (1-16:1, 2-18:1) diacylglycerol (1-16:1, 2-16:1) acyltransferase, ER membrane, EC 2.3.1.158
   diglyceride (1-16:1, 2-16:1) + phosphatidylethanolamine (1-16:1, 2-18:1) ⇌ triglyceride (1-16:1, 2-16:1, 3-18:1) + 1-acylglycerophosphoethanolamine (16:1)  (endoplasmic reticulum membrane)
   Genes: CCR2
   Evidence: PMID 22345606
   Note: Added from model Yeast8.4.2, from metaDraft

194. PE (1-16:1, 2-16:1) diacylglycerol (1-18:0, 2-16:1) acyltransferase, ER membrane, EC 2.3.1.158
   diglyceride (1-18:0, 2-16:1) + phosphatidylethanolamine (1-16:1, 2-16:1) ⇌ triglyceride (1-18:0, 2-16:1, 3-16:1) + 1-acylglycerophosphoethanolamine (16:1)  (endoplasmic reticulum membrane)
   Genes: CCR2
   Evidence: PMID 22345606
   Note: Added from model Yeast8.4.2, from metaDraft

195. PE (1-16:1, 2-18:1) diacylglycerol (1-18:0, 2-16:1) acyltransferase, ER membrane, EC 2.3.1.158
   diglyceride (1-18:0, 2-16:1) + phosphatidylethanolamine (1-16:1, 2-18:1) ⇌ triglyceride (1-18:0, 2-16:1, 3-18:1) + 1-acylglycerophosphoethanolamine (16:1)  (endoplasmic reticulum membrane)
   Genes: CCR2
   Evidence: PMID 22345606
   Note: Added from model Yeast8.4.2, from metaDraft

196. PE (1-16:1, 2-16:1) diacylglycerol (1-18:1, 2-16:1) acyltransferase, ER membrane, EC 2.3.1.158
   diglyceride (1-18:1, 2-16:1) + phosphatidylethanolamine (1-16:1, 2-16:1) ⇌ triglyceride (1-18:1, 2-16:1, 3-16:1) + 1-acylglycerophosphoethanolamine (16:1)  (endoplasmic reticulum membrane)
   Genes: CCR2
   Evidence: PMID 22345606
   Note: Added from model Yeast8.4.2, from metaDraft

197. PE (1-16:1, 2-18:1) diacylglycerol (1-18:1, 2-16:1) acyltransferase, ER membrane, EC 2.3.1.158
   diglyceride (1-18:1, 2-16:1) + phosphatidylethanolamine (1-16:1, 2-18:1) ⇌ triglyceride (1-18:1, 2-16:1, 3-18:1) + 1-acylglycerophosphoethanolamine (16:1)  (endoplasmic reticulum membrane)
   Genes: CCR2
   Evidence: PMID 22345606
   Note: Added from model Yeast8.4.2, from metaDraft

198. PE (1-16:1, 2-16:1) diacylglycerol (1-16:0, 2-18:1) acyltransferase, ER membrane, EC 2.3.1.158
   diglyceride (1-16:0, 2-18:1) + phosphatidylethanolamine (1-16:1, 2-16:1) ⇌ triglyceride (1-16:0, 2-18:1, 3-16:1) + 1-acylglycerophosphoethanolamine (16:1)  (endoplasmic reticulum membrane)
   Genes: CCR2
   Evidence: PMID 22345606
   Note: Added from model Yeast8.4.2, from metaDraft

199. PE (1-16:1, 2-18:1) diacylglycerol (1-16:0, 2-18:1) acyltransferase, ER membrane, EC 2.3.1.158
   diglyceride (1-16:0, 2-18:1) + phosphatidylethanolamine (1-16:1, 2-18:1) ⇌ triglyceride (1-16:0, 2-18:1, 3-18:1) + 1-acylglycerophosphoethanolamine (16:1)  (endoplasmic reticulum membrane)
   Genes: CCR2
   Evidence: PMID 22345606
   Note: Added from model Yeast8.4.2, from metaDraft

200. PE (1-16:1, 2-16:1) diacylglycerol (1-16:1, 2-18:1) acyltransferase, ER membrane, EC 2.3.1.158
   diglyceride (1-16:1, 2-18:1) + phosphatidylethanolamine (1-16:1, 2-16:1) ⇌ triglyceride (1-16:1, 2-18:1, 3-16:1) + 1-acylglycerophosphoethanolamine (16:1)  (endoplasmic reticulum membrane)
   Genes: CCR2
   Evidence: PMID 22345606
   Note: Added from model Yeast8.4.2, from metaDraft

201. PE (1-16:1, 2-18:1) diacylglycerol (1-16:1, 2-18:1) acyltransferase, ER membrane, EC 2.3.1.158
   diglyceride (1-16:1, 2-18:1) + phosphatidylethanolamine (1-16:1, 2-18:1) ⇌ triglyceride (1-16:1, 2-18:1, 3-18:1) + 1-acylglycerophosphoethanolamine (16:1)  (endoplasmic reticulum membrane)
   Genes: CCR2
   Evidence: PMID 22345606
   Note: Added from model Yeast8.4.2, from metaDraft

202. PE (1-16:1, 2-16:1) diacylglycerol (1-18:0, 2-18:1) acyltransferase, ER membrane, EC 2.3.1.158
   diglyceride (1-18:0, 2-18:1) + phosphatidylethanolamine (1-16:1, 2-16:1) ⇌ triglyceride (1-18:0, 2-18:1, 3-16:1) + 1-acylglycerophosphoethanolamine (16:1)  (endoplasmic reticulum membrane)
   Genes: CCR2
   Evidence: PMID 22345606
   Note: Added from model Yeast8.4.2, from metaDraft

203. PE (1-16:1, 2-18:1) diacylglycerol (1-18:0, 2-18:1) acyltransferase, ER membrane, EC 2.3.1.158
   diglyceride (1-18:0, 2-18:1) + phosphatidylethanolamine (1-16:1, 2-18:1) ⇌ triglyceride (1-18:0, 2-18:1, 3-18:1) + 1-acylglycerophosphoethanolamine (16:1)  (endoplasmic reticulum membrane)
   Genes: CCR2
   Evidence: PMID 22345606
   Note: Added from model Yeast8.4.2, from metaDraft

204. PE (1-16:1, 2-16:1) diacylglycerol (1-18:1, 2-18:1) acyltransferase, ER membrane, EC 2.3.1.158
   diglyceride (1-18:1, 2-18:1) + phosphatidylethanolamine (1-16:1, 2-16:1) ⇌ triglyceride (1-18:1, 2-18:1, 3-16:1) + 1-acylglycerophosphoethanolamine (16:1)  (endoplasmic reticulum membrane)
   Genes: CCR2
   Evidence: PMID 22345606
   Note: Added from model Yeast8.4.2, from metaDraft

205. PE (1-18:0, 2-16:1) diacylglycerol (1-18:1, 2-18:1) acyltransferase, ER membrane, EC 2.3.1.158
   diglyceride (1-18:1, 2-18:1) + phosphatidylethanolamine (1-18:0, 2-16:1) ⇌ triglyceride (1-18:1, 2-18:1, 3-16:1) + 1-acylglycerophosphoethanolamine (18:0)  (endoplasmic reticulum membrane)
   Genes: CCR2
   Evidence: PMID 22345606
   Note: Added from model Yeast8.4.2, from metaDraft

206. PE (1-18:0, 2-16:1) diacylglycerol (1-16:0, 2-16:1) acyltransferase, ER membrane, EC 2.3.1.158
   diglyceride (1-16:0, 2-16:1) + phosphatidylethanolamine (1-18:0, 2-16:1) ⇌ triglyceride (1-16:0, 2-16:1, 3-16:1) + 1-acylglycerophosphoethanolamine (18:0)  (endoplasmic reticulum membrane)
   Genes: CCR2
   Evidence: PMID 22345606
   Note: Added from model Yeast8.4.2, from metaDraft

207. PE (1-18:0, 2-18:1) diacylglycerol (1-16:0, 2-16:1) acyltransferase, ER membrane, EC 2.3.1.158
   diglyceride (1-16:0, 2-16:1) + phosphatidylethanolamine (1-18:0, 2-18:1) ⇌ triglyceride (1-16:0, 2-16:1, 3-18:1) + 1-acylglycerophosphoethanolamine (18:0)  (endoplasmic reticulum membrane)
   Genes: CCR2
   Evidence: PMID 22345606
   Note: Added from model Yeast8.4.2, from metaDraft

208. PE (1-18:0, 2-16:1) diacylglycerol (1-16:1, 2-16:1) acyltransferase, ER membrane, EC 2.3.1.158
   diglyceride (1-16:1, 2-16:1) + phosphatidylethanolamine (1-18:0, 2-16:1) ⇌ triglyceride (1-16:1, 2-16:1, 3-16:1) + 1-acylglycerophosphoethanolamine (18:0)  (endoplasmic reticulum membrane)
   Genes: CCR2
   Evidence: PMID 22345606
   Note: Added from model Yeast8.4.2, from metaDraft

209. PE (1-18:0, 2-18:1) diacylglycerol (1-16:1, 2-16:1) acyltransferase, ER membrane, EC 2.3.1.158
   diglyceride (1-16:1, 2-16:1) + phosphatidylethanolamine (1-18:0, 2-18:1) ⇌ triglyceride (1-16:1, 2-16:1, 3-18:1) + 1-acylglycerophosphoethanolamine (18:0)  (endoplasmic reticulum membrane)
   Genes: CCR2
   Evidence: PMID 22345606
   Note: Added from model Yeast8.4.2, from metaDraft

210. PE (1-18:0, 2-16:1) diacylglycerol (1-18:0, 2-16:1) acyltransferase, ER membrane, EC 2.3.1.158
   diglyceride (1-18:0, 2-16:1) + phosphatidylethanolamine (1-18:0, 2-16:1) ⇌ triglyceride (1-18:0, 2-16:1, 3-16:1) + 1-acylglycerophosphoethanolamine (18:0)  (endoplasmic reticulum membrane)
   Genes: CCR2
   Evidence: PMID 22345606
   Note: Added from model Yeast8.4.2, from metaDraft

211. PE (1-18:0, 2-18:1) diacylglycerol (1-18:0, 2-16:1) acyltransferase, ER membrane, EC 2.3.1.158
   diglyceride (1-18:0, 2-16:1) + phosphatidylethanolamine (1-18:0, 2-18:1) ⇌ triglyceride (1-18:0, 2-16:1, 3-18:1) + 1-acylglycerophosphoethanolamine (18:0)  (endoplasmic reticulum membrane)
   Genes: CCR2
   Evidence: PMID 22345606
   Note: Added from model Yeast8.4.2, from metaDraft

212. PE (1-18:0, 2-16:1) diacylglycerol (1-18:1, 2-16:1) acyltransferase, ER membrane, EC 2.3.1.158
   diglyceride (1-18:1, 2-16:1) + phosphatidylethanolamine (1-18:0, 2-16:1) ⇌ triglyceride (1-18:1, 2-16:1, 3-16:1) + 1-acylglycerophosphoethanolamine (18:0)  (endoplasmic reticulum membrane)
   Genes: CCR2
   Evidence: PMID 22345606
   Note: Added from model Yeast8.4.2, from metaDraft

213. PE (1-18:0, 2-18:1) diacylglycerol (1-18:1, 2-16:1) acyltransferase, ER membrane, EC 2.3.1.158
   diglyceride (1-18:1, 2-16:1) + phosphatidylethanolamine (1-18:0, 2-18:1) ⇌ triglyceride (1-18:1, 2-16:1, 3-18:1) + 1-acylglycerophosphoethanolamine (18:0)  (endoplasmic reticulum membrane)
   Genes: CCR2
   Evidence: PMID 22345606
   Note: Added from model Yeast8.4.2, from metaDraft

214. PE (1-18:0, 2-16:1) diacylglycerol (1-16:0, 2-18:1) acyltransferase, ER membrane, EC 2.3.1.158
   diglyceride (1-16:0, 2-18:1) + phosphatidylethanolamine (1-18:0, 2-16:1) ⇌ triglyceride (1-16:0, 2-18:1, 3-16:1) + 1-acylglycerophosphoethanolamine (18:0)  (endoplasmic reticulum membrane)
   Genes: CCR2
   Evidence: PMID 22345606
   Note: Added from model Yeast8.4.2, from metaDraft

215. PE (1-18:0, 2-18:1) diacylglycerol (1-16:0, 2-18:1) acyltransferase, ER membrane, EC 2.3.1.158
   diglyceride (1-16:0, 2-18:1) + phosphatidylethanolamine (1-18:0, 2-18:1) ⇌ triglyceride (1-16:0, 2-18:1, 3-18:1) + 1-acylglycerophosphoethanolamine (18:0)  (endoplasmic reticulum membrane)
   Genes: CCR2
   Evidence: PMID 22345606
   Note: Added from model Yeast8.4.2, from metaDraft

216. PE (1-18:0, 2-16:1) diacylglycerol (1-16:1, 2-18:1) acyltransferase, ER membrane, EC 2.3.1.158
   diglyceride (1-16:1, 2-18:1) + phosphatidylethanolamine (1-18:0, 2-16:1) ⇌ triglyceride (1-16:1, 2-18:1, 3-16:1) + 1-acylglycerophosphoethanolamine (18:0)  (endoplasmic reticulum membrane)
   Genes: CCR2
   Evidence: PMID 22345606
   Note: Added from model Yeast8.4.2, from metaDraft

217. PE (1-18:0, 2-18:1) diacylglycerol (1-16:1, 2-18:1) acyltransferase, ER membrane, EC 2.3.1.158
   diglyceride (1-16:1, 2-18:1) + phosphatidylethanolamine (1-18:0, 2-18:1) ⇌ triglyceride (1-16:1, 2-18:1, 3-18:1) + 1-acylglycerophosphoethanolamine (18:0)  (endoplasmic reticulum membrane)
   Genes: CCR2
   Evidence: PMID 22345606
   Note: Added from model Yeast8.4.2, from metaDraft

218. PE (1-18:0, 2-16:1) diacylglycerol (1-18:0, 2-18:1) acyltransferase, ER membrane, EC 2.3.1.158
   diglyceride (1-18:0, 2-18:1) + phosphatidylethanolamine (1-18:0, 2-16:1) ⇌ triglyceride (1-18:0, 2-18:1, 3-16:1) + 1-acylglycerophosphoethanolamine (18:0)  (endoplasmic reticulum membrane)
   Genes: CCR2
   Evidence: PMID 22345606
   Note: Added from model Yeast8.4.2, from metaDraft

219. PE (1-18:0, 2-18:1) diacylglycerol (1-18:0, 2-18:1) acyltransferase, ER membrane, EC 2.3.1.158
   diglyceride (1-18:0, 2-18:1) + phosphatidylethanolamine (1-18:0, 2-18:1) ⇌ triglyceride (1-18:0, 2-18:1, 3-18:1) + 1-acylglycerophosphoethanolamine (18:0)  (endoplasmic reticulum membrane)
   Genes: CCR2
   Evidence: PMID 22345606
   Note: Added from model Yeast8.4.2, from metaDraft

220. PE (1-18:0, 2-18:1) diacylglycerol (1-18:1, 2-18:1) acyltransferase, ER membrane, EC 2.3.1.158
   diglyceride (1-18:1, 2-18:1) + phosphatidylethanolamine (1-18:0, 2-18:1) ⇌ triglyceride (1-18:1, 2-18:1, 3-18:1) + 1-acylglycerophosphoethanolamine (18:0)  (endoplasmic reticulum membrane)
   Genes: CCR2
   Evidence: PMID 22345606
   Note: Added from model Yeast8.4.2, from metaDraft

221. PE (1-18:1, 2-18:1) diacylglycerol (1-18:1, 2-18:1) acyltransferase, ER membrane, EC 2.3.1.158
   diglyceride (1-18:1, 2-18:1) + phosphatidylethanolamine (1-18:1, 2-18:1) ⇌ triglyceride (1-18:1, 2-18:1, 3-18:1) + 1-acylglycerophosphoethanolamine (18:1)  (endoplasmic reticulum membrane)
   Genes: CCR2
   Evidence: PMID 22345606
   Note: Added from model Yeast8.4.2, from metaDraft

222. PE (1-18:1, 2-16:1) diacylglycerol (1-16:0, 2-16:1) acyltransferase, ER membrane, EC 2.3.1.158
   diglyceride (1-16:0, 2-16:1) + phosphatidylethanolamine (1-18:1, 2-16:1) ⇌ triglyceride (1-16:0, 2-16:1, 3-16:1) + 1-acylglycerophosphoethanolamine (18:1)  (endoplasmic reticulum membrane)
   Genes: CCR2
   Evidence: PMID 22345606
   Note: Added from model Yeast8.4.2, from metaDraft

223. PE (1-18:1, 2-18:1) diacylglycerol (1-16:0, 2-16:1) acyltransferase, ER membrane, EC 2.3.1.158
   diglyceride (1-16:0, 2-16:1) + phosphatidylethanolamine (1-18:1, 2-18:1) ⇌ triglyceride (1-16:0, 2-16:1, 3-18:1) + 1-acylglycerophosphoethanolamine (18:1)  (endoplasmic reticulum membrane)
   Genes: CCR2
   Evidence: PMID 22345606
   Note: Added from model Yeast8.4.2, from metaDraft

224. PE (1-18:1, 2-16:1) diacylglycerol (1-16:1, 2-16:1) acyltransferase, ER membrane, EC 2.3.1.158
   diglyceride (1-16:1, 2-16:1) + phosphatidylethanolamine (1-18:1, 2-16:1) ⇌ triglyceride (1-16:1, 2-16:1, 3-16:1) + 1-acylglycerophosphoethanolamine (18:1)  (endoplasmic reticulum membrane)
   Genes: CCR2
   Evidence: PMID 22345606
   Note: Added from model Yeast8.4.2, from metaDraft

225. PE (1-18:1, 2-18:1) diacylglycerol (1-16:1, 2-16:1) acyltransferase, ER membrane, EC 2.3.1.158
   diglyceride (1-16:1, 2-16:1) + phosphatidylethanolamine (1-18:1, 2-18:1) ⇌ triglyceride (1-16:1, 2-16:1, 3-18:1) + 1-acylglycerophosphoethanolamine (18:1)  (endoplasmic reticulum membrane)
   Genes: CCR2
   Evidence: PMID 22345606
   Note: Added from model Yeast8.4.2, from metaDraft

226. PE (1-18:1, 2-16:1) diacylglycerol (1-18:0, 2-16:1) acyltransferase, ER membrane, EC 2.3.1.158
   diglyceride (1-18:0, 2-16:1) + phosphatidylethanolamine (1-18:1, 2-16:1) ⇌ triglyceride (1-18:0, 2-16:1, 3-16:1) + 1-acylglycerophosphoethanolamine (18:1)  (endoplasmic reticulum membrane)
   Genes: CCR2
   Evidence: PMID 22345606
   Note: Added from model Yeast8.4.2, from metaDraft

227. PE (1-18:1, 2-18:1) diacylglycerol (1-18:0, 2-16:1) acyltransferase, ER membrane, EC 2.3.1.158
   diglyceride (1-18:0, 2-16:1) + phosphatidylethanolamine (1-18:1, 2-18:1) ⇌ triglyceride (1-18:0, 2-16:1, 3-18:1) + 1-acylglycerophosphoethanolamine (18:1)  (endoplasmic reticulum membrane)
   Genes: CCR2
   Evidence: PMID 22345606
   Note: Added from model Yeast8.4.2, from metaDraft

228. PE (1-18:1, 2-16:1) diacylglycerol (1-18:1, 2-16:1) acyltransferase, ER membrane, EC 2.3.1.158
   diglyceride (1-18:1, 2-16:1) + phosphatidylethanolamine (1-18:1, 2-16:1) ⇌ triglyceride (1-18:1, 2-16:1, 3-16:1) + 1-acylglycerophosphoethanolamine (18:1)  (endoplasmic reticulum membrane)
   Genes: CCR2
   Evidence: PMID 22345606
   Note: Added from model Yeast8.4.2, from metaDraft

229. PE (1-18:1, 2-18:1) diacylglycerol (1-18:1, 2-16:1) acyltransferase, ER membrane, EC 2.3.1.158
   diglyceride (1-18:1, 2-16:1) + phosphatidylethanolamine (1-18:1, 2-18:1) ⇌ triglyceride (1-18:1, 2-16:1, 3-18:1) + 1-acylglycerophosphoethanolamine (18:1)  (endoplasmic reticulum membrane)
   Genes: CCR2
   Evidence: PMID 22345606
   Note: Added from model Yeast8.4.2, from metaDraft

230. PE (1-18:1, 2-16:1) diacylglycerol (1-16:0, 2-18:1) acyltransferase, ER membrane, EC 2.3.1.158
   diglyceride (1-16:0, 2-18:1) + phosphatidylethanolamine (1-18:1, 2-16:1) ⇌ triglyceride (1-16:0, 2-18:1, 3-16:1) + 1-acylglycerophosphoethanolamine (18:1)  (endoplasmic reticulum membrane)
   Genes: CCR2
   Evidence: PMID 22345606
   Note: Added from model Yeast8.4.2, from metaDraft

231. PE (1-18:1, 2-18:1) diacylglycerol (1-16:0, 2-18:1) acyltransferase, ER membrane, EC 2.3.1.158
   diglyceride (1-16:0, 2-18:1) + phosphatidylethanolamine (1-18:1, 2-18:1) ⇌ triglyceride (1-16:0, 2-18:1, 3-18:1) + 1-acylglycerophosphoethanolamine (18:1)  (endoplasmic reticulum membrane)
   Genes: CCR2
   Evidence: PMID 22345606
   Note: Added from model Yeast8.4.2, from metaDraft

232. PE (1-18:1, 2-16:1) diacylglycerol (1-16:1, 2-18:1) acyltransferase, ER membrane, EC 2.3.1.158
   diglyceride (1-16:1, 2-18:1) + phosphatidylethanolamine (1-18:1, 2-16:1) ⇌ triglyceride (1-16:1, 2-18:1, 3-16:1) + 1-acylglycerophosphoethanolamine (18:1)  (endoplasmic reticulum membrane)
   Genes: CCR2
   Evidence: PMID 22345606
   Note: Added from model Yeast8.4.2, from metaDraft

233. PE (1-18:1, 2-18:1) diacylglycerol (1-16:1, 2-18:1) acyltransferase, ER membrane, EC 2.3.1.158
   diglyceride (1-16:1, 2-18:1) + phosphatidylethanolamine (1-18:1, 2-18:1) ⇌ triglyceride (1-16:1, 2-18:1, 3-18:1) + 1-acylglycerophosphoethanolamine (18:1)  (endoplasmic reticulum membrane)
   Genes: CCR2
   Evidence: PMID 22345606
   Note: Added from model Yeast8.4.2, from metaDraft

234. PE (1-18:1, 2-16:1) diacylglycerol (1-18:0, 2-18:1) acyltransferase, ER membrane, EC 2.3.1.158
   diglyceride (1-18:0, 2-18:1) + phosphatidylethanolamine (1-18:1, 2-16:1) ⇌ triglyceride (1-18:0, 2-18:1, 3-16:1) + 1-acylglycerophosphoethanolamine (18:1)  (endoplasmic reticulum membrane)
   Genes: CCR2
   Evidence: PMID 22345606
   Note: Added from model Yeast8.4.2, from metaDraft